Pathway: Metabolic pathways - Capilliphycus salinus (part 3 of 4)
KEGG pathway csau01100
Organism: Capilliphycus salinus (Prokaryotes > Bacteria > Cyanobacteriota > Capilliphycus)
Derived from the reference map by orthology, which does not show that the pathway is active here.
Only part of this genome's gene assignments is listed here.

## Guanine ribonucleotide degradation, GMP => Urate (module M00959, partly present)
Step 3: Guanine <=> Xanthine. Guanine + H2O <=> Xanthine + Ammonia (R01676, EC 3.5.4.3). Catalysed by guanine deaminase: guaD (ACL6C3_08260).
Step 4: Xanthine <=> Urate. Reaction R02103 or R02107.

## Thiamine biosynthesis, archaea, AIR (+ NAD+) => TMP/TPP (module M00896, partly present)
Step 1: Glycine + NAD+ <=> ADP-5-ethyl-4-methylthiazole-2-carboxylate. Reaction R12026.
Step 2: ADP-5-ethyl-4-methylthiazole-2-carboxylate <=> 2-(2-Carboxy-4-methylthiazol-5-yl)ethyl phosphate. Reaction R10711.
Step 3: New starting compound: Aminoimidazole ribotide <=> 4-Amino-2-methyl-5-(phosphooxymethyl)pyrimidine. Aminoimidazole ribotide + S-Adenosyl-L-methionine <=> 4-Amino-2-methyl-5-(phosphooxymethyl)pyrimidine + 5'-Deoxyadenosine + L-Methionine + Formate + CO (R03472, EC 4.1.99.17). Catalysed by phosphomethylpyrimidine synthase: thiC (ACL6C3_11225).
Step 4: 4-Amino-2-methyl-5-(phosphooxymethyl)pyrimidine <=> 4-Amino-5-hydroxymethyl-2-methylpyrimidine diphosphate. ATP + 4-Amino-2-methyl-5-(phosphooxymethyl)pyrimidine <=> ADP + 4-Amino-5-hydroxymethyl-2-methylpyrimidine diphosphate (R04509, EC 2.7.4.7). Catalysed by hydroxymethylpyrimidine/phosphomethylpyrimidine kinase: thiD (ACL6C3_28235).
Step 5: 4-Amino-5-hydroxymethyl-2-methylpyrimidine diphosphate + 2-(2-Carboxy-4-methylthiazol-5-yl)ethyl phosphate <=> Thiamin monophosphate. Reaction R10712.
Step 6: Thiamin monophosphate <=> Thiamin diphosphate. ATP + Thiamin monophosphate <=> ADP + Thiamin diphosphate (R00617, EC 2.7.4.16). Catalysed by thiamine-monophosphate kinase: thiL (ACL6C3_29925).

## Polyamine biosynthesis, arginine => agmatine => putrescine => spermidine (module M00133, partly present)
Step 1: L-Arginine <=> Agmatine. L-Arginine <=> Agmatine + CO2 (R00566, EC 4.1.1.19). Catalysed by arginine decarboxylase: speA (ACL6C3_05480).
Step 2: Agmatine <=> Putrescine. Reaction R01157.
Step 3: New starting compound: S-Adenosyl-L-methionine <=> S-Adenosylmethioninamine. S-Adenosyl-L-methionine + H+ <=> S-Adenosylmethioninamine + CO2 (R00178, EC 4.1.1.50). Catalysed by S-adenosylmethionine decarboxylase: speD (ACL6C3_01125), speD (ACL6C3_04765).
Step 4: S-Adenosylmethioninamine + Putrescine <=> Spermidine. Reaction R01920.

## Galactose degradation, Leloir pathway, galactose => alpha-D-glucose-1P (module M00632, partly present)
Step 1: D-Galactose <=> alpha-D-Galactose. Reaction R10619.
Step 2: alpha-D-Galactose <=> alpha-D-Galactose 1-phosphate. Reaction R01092.
Step 3: alpha-D-Galactose 1-phosphate + UDP-glucose <=> UDP-alpha-D-galactose + D-Glucose 1-phosphate. UDP-glucose + alpha-D-Galactose 1-phosphate <=> D-Glucose 1-phosphate + UDP-alpha-D-galactose (R00955, EC 2.7.7.12). Catalysed by UDPglucose--hexose-1-phosphate uridylyltransferase: galT (ACL6C3_21110).
Step 4: UDP-alpha-D-galactose <=> UDP-glucose. UDP-glucose <=> UDP-alpha-D-galactose (R00291, EC 5.1.3.2). Catalysed by UDP-glucose 4-epimerase: galE (ACL6C3_05410).

## Further reactions
* Acetyl-CoA <=> Malonyl-CoA. ATP + Acetyl-CoA + HCO3- <=> ADP + Orthophosphate + Malonyl-CoA (R00742, EC 6.4.1.2). Catalysed by acetyl-CoA carboxylase, biotin carboxylase subunit: accC (ACL6C3_23625); acetyl-CoA carboxylase carboxyl transferase subunit beta: accD (ACL6C3_01335); acetyl-CoA carboxylase biotin carboxyl carrier protein: accB (ACL6C3_03545).
* Propenoyl-CoA <=> Propanoyl-CoA. Propanoyl-CoA + NADP+ <=> Propenoyl-CoA + NADPH + H+ (R00919, EC 1.3.1.-). Catalysed by acrylyl-CoA reductase (NADPH): ACL6C3_28755.
* Fumarate <=> (S)-Malate. (S)-Malate <=> Fumarate + H2O (R01082, EC 4.2.1.2). Catalysed by fumarate hydratase, class II: fumC (ACL6C3_26615).
* Malonyl-CoA + Acyl-carrier protein <=> Malonyl-[acyl-carrier protein]. Malonyl-CoA + Acyl-carrier protein <=> CoA + Malonyl-[acyl-carrier protein] (R01626, EC 2.3.1.39). Catalysed by [acyl-carrier-protein] S-malonyltransferase: fabD (ACL6C3_27010).
* Acetaldehyde <=> Acetyl-CoA. Acetaldehyde + CoA + NAD+ <=> Acetyl-CoA + NADH + H+ (R00228, EC 1.2.1.10). Catalysed by acetaldehyde dehydrogenase / alcohol dehydrogenase: adhE (ACL6C3_19005).
* 2-Oxoglutarate + Acetyl-CoA <=> (R)-2-Hydroxybutane-1,2,4-tricarboxylate. Acetyl-CoA + H2O + 2-Oxoglutarate <=> (R)-2-Hydroxybutane-1,2,4-tricarboxylate + CoA (R00271, EC 2.3.3.14). Catalysed by homocitrate synthase NifV: nifV (ACL6C3_10440).
* 7,8-Dihydroneopterin <=> 6-(Hydroxymethyl)-7,8-dihydropterin. 7,8-Dihydroneopterin <=> Glycolaldehyde + 6-(Hydroxymethyl)-7,8-dihydropterin (R03504, EC 4.1.2.25). Catalysed by 7,8-dihydroneopterin aldolase/epimerase/oxygenase: folB (ACL6C3_15680).
* 6-(Hydroxymethyl)-7,8-dihydropterin <=> 6-Hydroxymethyl-7,8-dihydropterin diphosphate. ATP + 6-(Hydroxymethyl)-7,8-dihydropterin <=> AMP + 6-Hydroxymethyl-7,8-dihydropterin diphosphate (R03503, EC 2.7.6.3). Catalysed by 2-amino-4-hydroxy-6-hydroxymethyldihydropteridine diphosphokinase: folK (ACL6C3_01995).
* 6-(Hydroxymethyl)-7,8-dihydropterin <=> Dihydropteroate. 6-(Hydroxymethyl)-7,8-dihydropterin + 4-Aminobenzoate <=> Dihydropteroate + H2O (R03066, EC 2.5.1.15). Catalysed by dihydropteroate synthase: folP (ACL6C3_21730).
* 6-Hydroxymethyl-7,8-dihydropterin diphosphate <=> Dihydropteroate. 6-Hydroxymethyl-7,8-dihydropterin diphosphate + 4-Aminobenzoate <=> Diphosphate + Dihydropteroate (R03067, EC 2.5.1.15). Catalysed by dihydropteroate synthase: folP.
* 5'-Methylthioadenosine <=> S-Methyl-5-thio-D-ribose 1-phosphate. 5'-Methylthioadenosine + Orthophosphate <=> Adenine + S-Methyl-5-thio-D-ribose 1-phosphate (R01402, EC 2.4.2.28). Catalysed by purine-nucleoside/S-methyl-5'-thioadenosine phosphorylase / adenosine deaminase: pgeF.
* S-Methyl-5-thio-D-ribose 1-phosphate <=> S-Methyl-5-thio-D-ribulose 1-phosphate (R04420, EC 5.3.1.23). Catalysed by methylthioribose-1-phosphate isomerase: mtnA (ACL6C3_09330).
* S-Methyl-5-thio-D-ribulose 1-phosphate <=> 2,3-Diketo-5-methylthiopentyl-1-phosphate. S-Methyl-5-thio-D-ribulose 1-phosphate <=> 2,3-Diketo-5-methylthiopentyl-1-phosphate + H2O (R07392, EC 4.2.1.109). Catalysed by methylthioribulose-1-phosphate dehydratase: mtnB (ACL6C3_31180).
* Uroporphyrinogen III <=> Precorrin 2. 2 S-Adenosyl-L-methionine + Uroporphyrinogen III <=> 2 S-Adenosyl-L-homocysteine + Precorrin 2 (R03194, EC 2.1.1.107). Catalysed by uroporphyrin-III C-methyltransferase: cobA (ACL6C3_24255); uroporphyrinogen III methyltransferase / synthase: cobA.
* Cobalt-factor III <=> Cobalt-precorrin 4. S-Adenosyl-L-methionine + Cobalt-factor III + Reduced acceptor <=> S-Adenosyl-L-homocysteine + Cobalt-precorrin 4 + Acceptor (R11580, EC 2.1.1.272). Catalysed by cobalt-precorrin 5A hydrolase / cobalt-factor III methyltransferase / precorrin-3B C17-methyltransferase: cobJ (ACL6C3_03125).
* Cobalt-precorrin 4 <=> Cobalt-precorrin 5A. Cobalt-precorrin 4 + S-Adenosyl-L-methionine <=> Cobalt-precorrin 5A + S-Adenosyl-L-homocysteine (R05810, EC 2.1.1.271). Catalysed by precorrin-4/cobalt-precorrin-4 C11-methyltransferase: cobM (ACL6C3_28645).
* Cobalt-precorrin 5A <=> Cobalt-precorrin 5B. Cobalt-precorrin 5A + H2O <=> Cobalt-precorrin 5B + Acetaldehyde (R07772, EC 3.7.1.12). Catalysed by cobalt-precorrin 5A hydrolase / cobalt-factor III methyltransferase / precorrin-3B C17-methyltransferase: cobJ.
* Cobalt-precorrin 5B <=> Cobalt-precorrin 6. Cobalt-precorrin 5B + S-Adenosyl-L-methionine <=> Cobalt-precorrin 6 + S-Adenosyl-L-homocysteine (R07773, EC 2.1.1.195). Catalysed by cobalt-precorrin-5B (C1)-methyltransferase: cbiD (ACL6C3_27410).
* Cobalt-dihydro-precorrin 6 <=> Cobalt-precorrin 7. Cobalt-dihydro-precorrin 6 + S-Adenosyl-L-methionine <=> Cobalt-precorrin 7 + S-Adenosyl-L-homocysteine + CO2 (R07774, EC 2.1.1.196). Catalysed by precorrin-6B C5,15-methyltransferase / cobalt-precorrin-6B C5,C15-methyltransferase: cbiE (ACL6C3_21035).
* Cobalt-precorrin 7 <=> Cobalt-precorrin 8. Cobalt-precorrin 7 + S-Adenosyl-L-methionine <=> Cobalt-precorrin 8 + S-Adenosyl-L-homocysteine (R07775, EC 2.1.1.289). Catalysed by precorrin-6B C5,15-methyltransferase / cobalt-precorrin-6B C5,C15-methyltransferase: cbiE.
* 2,3-Dimethyl-5-phytylquinol <=> gamma-Tocopherol (R07502, EC 5.5.1.24). Catalysed by tocopherol cyclase: ACL6C3_31335.
* 2-Methyl-6-phytylquinol <=> delta-Tocopherol (R07503, EC 5.5.1.24). Catalysed by tocopherol cyclase: ACL6C3_31335.
* 6-Geranylgeranyl-2,3-dimethylbenzene-1,4-diol <=> gamma-Tocotrienol. gamma-Tocotrienol <=> 6-Geranylgeranyl-2,3-dimethylbenzene-1,4-diol (R10624, EC 5.5.1.24). Catalysed by tocopherol cyclase: ACL6C3_31335.
* 6-Geranylgeranyl-2-methylbenzene-1,4-diol <=> delta-Tocotrienol. delta-Tocotrienol <=> 6-Geranylgeranyl-2-methylbenzene-1,4-diol (R10623, EC 5.5.1.24). Catalysed by tocopherol cyclase: ACL6C3_31335.
* Pyruvate <=> (S)-2-Acetolactate. (S)-2-Acetolactate + CO2 <=> 2 Pyruvate (R00226, EC 2.2.1.6). Catalysed by acetolactate synthase I/III small subunit: ilvN.
* (R)-2,3-Dihydroxy-3-methylbutanoate <=> 3-Methyl-2-oxobutanoic acid. (R)-2,3-Dihydroxy-3-methylbutanoate <=> 3-Methyl-2-oxobutanoic acid + H2O (R04441, EC 4.2.1.9). Catalysed by dihydroxy-acid dehydratase: ilvD (ACL6C3_02775).
* 2-Oxobutanoate <=> (S)-2-Aceto-2-hydroxybutanoate. Pyruvate + 2-Oxobutanoate <=> (S)-2-Aceto-2-hydroxybutanoate + CO2 (R08648, EC 2.2.1.6). Catalysed by acetolactate synthase I/III small subunit: ilvN.
* (R)-2,3-Dihydroxy-3-methylpentanoate <=> (S)-3-Methyl-2-oxopentanoic acid. (R)-2,3-Dihydroxy-3-methylpentanoate <=> (S)-3-Methyl-2-oxopentanoic acid + H2O (R05070, EC 4.2.1.9). Catalysed by dihydroxy-acid dehydratase: ilvD.
* Dolichyl phosphate D-mannose + [Protein]-L-serine <=> (Man)1 (Ser/Thr)1. Dolichyl phosphate D-mannose + [Protein]-L-serine <=> Dolichyl phosphate + G13027 (R07620, EC 2.4.1.109). Catalysed by dolichyl-phosphate-mannose-protein mannosyltransferase: ACL6C3_28760.
* (S)-2-Hydroxyglutarate <=> 2-Oxoglutarate. (S)-2-Hydroxyglutarate + Quinone <=> 2-Oxoglutarate + Hydroquinone (R12217, EC 1.1.5.13). Catalysed by (S)-2-hydroxyglutarate dehydrogenase: lhgO (ACL6C3_05275).
* Isochorismate <=> 2-Succinyl-5-enolpyruvyl-6-hydroxy-3-cyclohexene-1-carboxylate. Isochorismate + 2-Oxoglutarate <=> 2-Succinyl-5-enolpyruvyl-6-hydroxy-3-cyclohexene-1-carboxylate + CO2 (R08165, EC 2.2.1.9). Catalysed by 2-succinyl-5-enolpyruvyl-6-hydroxy-3-cyclohexene-1-carboxylate synthase: menD (ACL6C3_00845).
* 2-Succinyl-5-enolpyruvyl-6-hydroxy-3-cyclohexene-1-carboxylate <=> (1R,6R)-6-Hydroxy-2-succinylcyclohexa-2,4-diene-1-carboxylate. 2-Succinyl-5-enolpyruvyl-6-hydroxy-3-cyclohexene-1-carboxylate <=> (1R,6R)-6-Hydroxy-2-succinylcyclohexa-2,4-diene-1-carboxylate + Pyruvate (R08166, EC 4.2.99.20). Catalysed by 2-succinyl-6-hydroxy-2,4-cyclohexadiene-1-carboxylate synthase: menH (ACL6C3_02750).
* 2-Succinylbenzoyl-CoA <=> 1,4-Dihydroxy-2-naphthoyl-CoA. 2-Succinylbenzoyl-CoA <=> 1,4-Dihydroxy-2-naphthoyl-CoA + H2O (R07263, EC 4.1.3.36). Catalysed by naphthoate synthase: menB (ACL6C3_00890).
* 2-Carboxy-1,4-naphthoquinone + Phytyl diphosphate <=> 2-Phytyl-1,4-naphthoquinone. Phytyl diphosphate + 2-Carboxy-1,4-naphthoquinone <=> 2-Phytyl-1,4-naphthoquinone + Diphosphate + CO2 (R12255, EC 2.5.1.130). Catalysed by 2-carboxy-1,4-naphthoquinone phytyltransferase: menA (ACL6C3_29910).
* Demethylphylloquinol <=> Phylloquinol. Demethylphylloquinol + S-Adenosyl-L-methionine <=> Phylloquinol + S-Adenosyl-L-homocysteine (R04994, EC 2.1.1.329). Catalysed by demethylphylloquinol methyltransferase: ubiE (ACL6C3_21010).
* Precorrin 3B <=> Precorrin 4. S-Adenosyl-L-methionine + Precorrin 3B <=> S-Adenosyl-L-homocysteine + Precorrin 4 (R05180, EC 2.1.1.131). Catalysed by cobalt-precorrin 5A hydrolase / cobalt-factor III methyltransferase / precorrin-3B C17-methyltransferase: cobJ.
* Precorrin 4 <=> Precorrin 5. S-Adenosyl-L-methionine + Precorrin 4 <=> S-Adenosyl-L-homocysteine + Precorrin 5 (R05181, EC 2.1.1.133). Catalysed by precorrin-4/cobalt-precorrin-4 C11-methyltransferase: cobM.
* Precorrin 6Y <=> Precorrin 8X. 2 S-Adenosyl-L-methionine + Precorrin 6Y <=> 2 S-Adenosyl-L-homocysteine + Precorrin 8X + CO2 (R05149, EC 2.1.1.132). Catalysed by precorrin-6B C5,15-methyltransferase / cobalt-precorrin-6B C5,C15-methyltransferase: cbiE.
* Hydrogenobyrinate a,c diamide <=> Cob(II)yrinate a,c diamide. Hydrogenobyrinate a,c diamide + Cobalt ion + ATP + H2O <=> Cob(II)yrinate a,c diamide + Orthophosphate + ADP + H+ (R05227, EC 6.6.1.2). Catalysed by cobaltochelatase CobN: cobN (ACL6C3_02250).
* UDP-N-acetyl-alpha-D-glucosamine <=> UDP-3-O-(3-hydroxytetradecanoyl)-N-acetylglucosamine. (3R)-3-Hydroxytetradecanoyl-[acyl-carrier protein] + UDP-N-acetyl-alpha-D-glucosamine <=> Acyl-carrier protein + UDP-3-O-(3-hydroxytetradecanoyl)-N-acetylglucosamine (R04567, EC 2.3.1.129). Catalysed by UDP-N-acetylglucosamine acyltransferase: lpxA (ACL6C3_04090).
* UDP-3-O-(3-hydroxytetradecanoyl)-N-acetylglucosamine <=> UDP-3-O-(3-hydroxytetradecanoyl)-D-glucosamine. UDP-3-O-(3-hydroxytetradecanoyl)-N-acetylglucosamine + H2O <=> UDP-3-O-(3-hydroxytetradecanoyl)-D-glucosamine + Acetate (R04587, EC 3.5.1.108). Catalysed by UDP-3-O-[3-hydroxymyristoyl] N-acetylglucosamine deacetylase: lpxC (ACL6C3_04105).
* UDP-3-O-(3-hydroxytetradecanoyl)-D-glucosamine <=> UDP-2,3-bis(3-hydroxytetradecanoyl)glucosamine. UDP-3-O-(3-hydroxytetradecanoyl)-D-glucosamine + (3R)-3-Hydroxytetradecanoyl-[acyl-carrier protein] <=> UDP-2,3-bis(3-hydroxytetradecanoyl)glucosamine + Acyl-carrier protein (R04550, EC 2.3.1.191). Catalysed by UDP-3-O-[3-hydroxymyristoyl] glucosamine N-acyltransferase: lpxD (ACL6C3_00645).
* UDP-2,3-bis(3-hydroxytetradecanoyl)glucosamine + Lipid X <=> Lipid A disaccharide. UDP-2,3-bis(3-hydroxytetradecanoyl)glucosamine + Lipid X <=> UDP + Lipid A disaccharide (R04606, EC 2.4.1.182). Catalysed by lipid-A-disaccharide synthase: lpxB (ACL6C3_22865).
* Glycolate + Oxygen <=> Glyoxylate + Hydrogen peroxide (R00475, EC 1.1.3.15). Catalysed by glycolate dehydrogenase FAD-linked subunit: glcD (ACL6C3_17625).
* D-Glycerate <=> 3-Phospho-D-glycerate. ATP + D-Glycerate <=> ADP + 3-Phospho-D-glycerate (R01514, EC 2.7.1.31). Catalysed by D-glycerate 3-kinase: ACL6C3_23505.
* Chorismate <=> 4-Hydroxybenzoate. 4-Hydroxybenzoate + Pyruvate <=> Chorismate (R01302, EC 4.1.3.40). Catalysed by chorismate lyase: ACL6C3_16930.
* L-Homoserine <=> O-Phospho-L-homoserine. ATP + L-Homoserine <=> ADP + O-Phospho-L-homoserine (R01771, EC 2.7.1.39). Catalysed by homoserine kinase: thrB (ACL6C3_07495).
* L-Homocysteine <=> L-Methionine. 5-Methyltetrahydrofolate + L-Homocysteine <=> Tetrahydrofolate + L-Methionine (R00946, EC 2.1.1.13). Catalysed by 5-methyltetrahydrofolate--homocysteine methyltransferase: metH (ACL6C3_24095).
* L-Homocysteine <=> L-Methionine. 5-Methyltetrahydropteroyltri-L-glutamate + L-Homocysteine <=> Tetrahydropteroyltri-L-glutamate + L-Methionine (R04405, EC 2.1.1.14). Catalysed by 5-methyltetrahydropteroyltriglutamate--homocysteine methyltransferase: metE (ACL6C3_19150).
* Coproporphyrinogen III <=> Coproporphyrin III. Coproporphyrinogen III + 3 Oxygen <=> Coproporphyrin III + 3 Hydrogen peroxide (R04178, EC 1.3.3.15). Catalysed by protoporphyrinogen/coproporphyrinogen III oxidase: hemG.
* Glycine <=> Iminoglycine. Glycine + Oxygen <=> Iminoglycine + Hydrogen peroxide (R07463, EC 1.4.3.19). Catalysed by glycine oxidase: thiO (ACL6C3_29790).
* Oxaloacetate + Propanoyl-CoA <=> 2-Methylcitrate. 2-Methylcitrate + CoA <=> Propanoyl-CoA + Oxaloacetate + H2O (R00931, EC 2.3.3.5). Catalysed by 2-methylcitrate synthase: ACL6C3_30240.
* (Z)-But-2-ene-1,2,3-tricarboxylate <=> (2S,3R)-3-Hydroxybutane-1,2,3-tricarboxylate. (2S,3R)-3-Hydroxybutane-1,2,3-tricarboxylate <=> (Z)-But-2-ene-1,2,3-tricarboxylate + H2O (R04425, EC 4.2.1.99). Catalysed by aconitate hydratase 2 / 2-methylisocitrate dehydratase: acnB.
* Oxaloacetate <=> L-Aspartate. L-Aspartate + 2-Oxoglutarate <=> Oxaloacetate + L-Glutamate (R00355, EC 2.6.1.1). Catalysed by aspartate aminotransferase: ACL6C3_26645.
* N-Acetyl-L-glutamate <=> N-Acetyl-L-glutamate 5-phosphate. ATP + N-Acetyl-L-glutamate <=> ADP + N-Acetyl-L-glutamate 5-phosphate (R02649, EC 2.7.2.8). Catalysed by acetylglutamate kinase: argB (ACL6C3_20975).
* N-Acetyl-L-glutamate 5-phosphate <=> N-Acetyl-L-glutamate 5-semialdehyde. N-Acetyl-L-glutamate 5-semialdehyde + Orthophosphate + NADP+ <=> N-Acetyl-L-glutamate 5-phosphate + NADPH + H+ (R03443, EC 1.2.1.38). Catalysed by N-acetyl-gamma-glutamyl-phosphate reductase: argC (ACL6C3_10935).
* Anthraniloyl-CoA <=> 2-Methylquinolin-4-ol. Anthraniloyl-CoA + 2 Malonyl-CoA <=> 2-Methylquinolin-4-ol + 3 CO2 + 3 CoA (R12049, EC 2.3.1.-). Catalysed by acyl carrier protein: acpP (ACL6C3_05325).
* Indoleglycerol phosphate <=> Indole. Indoleglycerol phosphate <=> Indole + D-Glyceraldehyde 3-phosphate (R02340, EC 4.2.1.20). Catalysed by tryptophan synthase alpha chain: trpA.
* Pantetheine 4'-phosphate <=> Dephospho-CoA. ATP + Pantetheine 4'-phosphate <=> Diphosphate + Dephospho-CoA (R03035, EC 2.7.7.3). Catalysed by pantetheine-phosphate adenylyltransferase: coaD (ACL6C3_21840).
* Nitrogen <=> Ammonia. 16 ATP + Nitrogen + 8 Reduced ferredoxin + 8 H+ + 16 H2O <=> 16 Orthophosphate + 16 ADP + 8 Oxidized ferredoxin + 2 Ammonia + Hydrogen (R05185, EC 1.18.6.1). Catalysed by nitrogenase molybdenum-iron protein alpha chain: nifD (ACL6C3_10400); nitrogenase iron protein NifH: nifH (ACL6C3_10405).
* 2-Dehydro-3-deoxy-D-arabino-heptonate 7-phosphate <=> 3-Dehydroquinate. 2-Dehydro-3-deoxy-D-arabino-heptonate 7-phosphate <=> 3-Dehydroquinate + Orthophosphate (R03083, EC 4.2.3.4). Catalysed by 3-dehydroquinate synthase: aroB (ACL6C3_25020).
* 3-Dehydroquinate <=> 3-Dehydroshikimate. 3-Dehydroquinate <=> 3-Dehydroshikimate + H2O (R03084, EC 4.2.1.10). Catalysed by 3-dehydroquinate dehydratase II: aroQ (ACL6C3_09610).
* Shikimate 3-phosphate <=> 5-O-(1-Carboxyvinyl)-3-phosphoshikimate. Phosphoenolpyruvate + Shikimate 3-phosphate <=> Orthophosphate + 5-O-(1-Carboxyvinyl)-3-phosphoshikimate (R03460, EC 2.5.1.19). Catalysed by 3-phosphoshikimate 1-carboxyvinyltransferase: aroA (ACL6C3_26885).
* 5-O-(1-Carboxyvinyl)-3-phosphoshikimate <=> Chorismate. 5-O-(1-Carboxyvinyl)-3-phosphoshikimate <=> Chorismate + Orthophosphate (R01714, EC 4.2.3.5). Catalysed by chorismate synthase: aroC (ACL6C3_06160).
* Acetyl phosphate <=> Acetyl-CoA. Acetyl-CoA + Orthophosphate <=> CoA + Acetyl phosphate (R00230, EC 2.3.1.8). Catalysed by phosphate acetyltransferase: pta (ACL6C3_19100).
* Acetate <=> Acetyl-CoA. ATP + Acetate + CoA <=> AMP + Diphosphate + Acetyl-CoA (R00235, EC 6.2.1.1). Catalysed by acetyl-CoA synthetase: acs (ACL6C3_01545).
* Thiamin monophosphate <=> Thiamine. Thiamin monophosphate + H2O <=> Thiamine + Orthophosphate (R02135, EC 3.1.3.100). Catalysed by ribosome biogenesis GTPase / thiamine phosphate phosphatase: rsgA (ACL6C3_30685).
* 2-trans,6-trans-Farnesal <=> Farnesoic acid. 2-trans,6-trans-Farnesal + NAD+ + H2O <=> Farnesoic acid + NADH + H+ (R08146, EC 1.2.1.3). Catalysed by aldehyde dehydrogenase (NAD+): ACL6C3_02100.
* N-Carbamoyl-L-aspartate <=> (S)-Dihydroorotate. (S)-Dihydroorotate + H2O <=> N-Carbamoyl-L-aspartate (R01993, EC 3.5.2.3). Catalysed by dihydroorotase: ACL6C3_01750.
* Orotate + 5-Phospho-alpha-D-ribose 1-diphosphate <=> Orotidine 5'-phosphate. Orotidine 5'-phosphate + Diphosphate <=> Orotate + 5-Phospho-alpha-D-ribose 1-diphosphate (R01870, EC 2.4.2.10). Catalysed by orotate phosphoribosyltransferase: pyrE (ACL6C3_03875).
* Orotidine 5'-phosphate <=> UMP. Orotidine 5'-phosphate <=> UMP + CO2 (R00965, EC 4.1.1.23). Catalysed by orotidine-5'-phosphate decarboxylase: pyrF (ACL6C3_01970).
* 5-Amino-6-(1-D-ribitylamino)uracil <=> 5-Amino-5-(4-hydroxybenzyl)-6-(D-ribitylimino)-5,6-dihydrouracil. 5-Amino-6-(1-D-ribitylamino)uracil + L-Tyrosine + S-Adenosyl-L-methionine <=> 5-Amino-5-(4-hydroxybenzyl)-6-(D-ribitylimino)-5,6-dihydrouracil + Iminoglycine + L-Methionine + 5'-Deoxyadenosine (R12161, EC 2.5.1.147). Catalysed by 5-amino-6-(D-ribitylamino)uracil---L-tyrosine 4-hydroxyphenyl transferase: cofH (ACL6C3_11740).
* 7,8-Diaminononanoate <=> Dethiobiotin. ATP + 7,8-Diaminononanoate + CO2 <=> ADP + Orthophosphate + Dethiobiotin (R03182, EC 6.3.3.3). Catalysed by dethiobiotin synthetase: bioD.
* L-Threonine <=> 2-Oxobutanoate. L-Threonine <=> 2-Oxobutanoate + Ammonia (R00996, EC 4.3.1.19). Catalysed by threonine dehydratase: ilvA (ACL6C3_29150).
* (2R)-3-Sulfolactate <=> 3-Sulfopyruvate. (2R)-3-Sulfolactate + NAD+ <=> 3-Sulfopyruvate + NADH + H+ (R07136, EC 1.1.1.37). Catalysed by malate dehydrogenase: mdh.
* D-glycero-beta-D-manno-Heptose 1-phosphate <=> ADP-D-glycero-beta-D-manno-heptose. ATP + D-glycero-beta-D-manno-Heptose 1-phosphate <=> Diphosphate + ADP-D-glycero-beta-D-manno-heptose (R05644, EC 2.7.7.70). Catalysed by D-glycero-beta-D-manno-heptose 1-phosphate adenylyltransferase: ACL6C3_16030.
* L-Tyrosine <=> 3-(4-Hydroxyphenyl)pyruvate. L-Tyrosine + 2-Oxoglutarate <=> 3-(4-Hydroxyphenyl)pyruvate + L-Glutamate (R00734, EC 2.6.1.1). Catalysed by aspartate aminotransferase: ACL6C3_26645.
* O-Phospho-L-homoserine <=> L-Threonine. O-Phospho-L-homoserine + H2O <=> L-Threonine + Orthophosphate (R01466, EC 4.2.3.1). Catalysed by threonine synthase: thrC (ACL6C3_17560), thrC (ACL6C3_19310).
* Dephospho-CoA <=> CoA. ATP + Dephospho-CoA <=> ADP + CoA (R00130, EC 2.7.1.24). Catalysed by dephospho-CoA kinase: coaE (ACL6C3_18640).
* L-Serine <=> Pyruvate. L-Serine <=> Pyruvate + Ammonia (R00220, EC 4.3.1.19). Catalysed by threonine dehydratase: ilvA.
* 3-Aminopropanal <=> beta-Alanine. 3-Aminopropanal + NAD+ + H2O <=> beta-Alanine + NADH + H+ (R00904, EC 1.2.1.3). Catalysed by aldehyde dehydrogenase (NAD+): ACL6C3_02100.
* D-Glucose 1-phosphate <=> CDP-glucose. CTP + D-Glucose 1-phosphate <=> Diphosphate + CDP-glucose (R00956, EC 2.7.7.33). Catalysed by glucose-1-phosphate cytidylyltransferase: rfbF (ACL6C3_04185).
* L-Histidine <=> Hercynine. L-Histidine + 3 S-Adenosyl-L-methionine + H+ <=> Hercynine + 3 S-Adenosyl-L-homocysteine (R01169, EC 2.1.1.44). Catalysed by L-histidine Nalpha-methyltransferase: egtD (ACL6C3_16670).
* N4-Acetylaminobutanal <=> 4-Acetamidobutanoate. N4-Acetylaminobutanal + NAD+ + H2O <=> 4-Acetamidobutanoate + NADH + H+ (R05050, EC 1.2.1.3). Catalysed by aldehyde dehydrogenase (NAD+): ACL6C3_02100.
* 1-Acyl-sn-glycerol 3-phosphate <=> Phosphatidate. Phosphatidate + CoA <=> 1-Acyl-sn-glycerol 3-phosphate + Acyl-CoA (R02241, EC 2.3.1.51). Catalysed by 1-acyl-sn-glycerol-3-phosphate acyltransferase: ACL6C3_29685.
* 2,5-Dioxopentanoate <=> 2-Oxoglutarate. 2,5-Dioxopentanoate + NADP+ + H2O <=> 2-Oxoglutarate + NADPH + H+ (R00264, EC 1.2.1.3). Catalysed by aldehyde dehydrogenase (NAD+): ACL6C3_02100.
* 4-Amino-5-hydroxymethyl-2-methylpyrimidine <=> 4-Amino-2-methyl-5-(phosphooxymethyl)pyrimidine. ATP + 4-Amino-5-hydroxymethyl-2-methylpyrimidine <=> ADP + 4-Amino-2-methyl-5-(phosphooxymethyl)pyrimidine (R03471, EC 2.7.1.49). Catalysed by hydroxymethylpyrimidine/phosphomethylpyrimidine kinase: thiD.
* 3-Phospho-D-glycerate <=> 3-Phosphonooxypyruvate. 3-Phospho-D-glycerate + NAD+ <=> 3-Phosphonooxypyruvate + NADH + H+ (R01513, EC 1.1.1.95). Catalysed by D-3-phosphoglycerate dehydrogenase / 2-oxoglutarate reductase: serA (ACL6C3_16940).
* L-Arogenate <=> L-Tyrosine. L-Arogenate + NADP+ <=> L-Tyrosine + CO2 + NADPH + H+ (R00733, EC 1.3.1.78). Catalysed by arogenate dehydrogenase (NADP+): ACL6C3_11075.
* L-Arogenate <=> L-Phenylalanine. L-Arogenate <=> L-Phenylalanine + H2O + CO2 (R00691, EC 4.2.1.51). Catalysed by prephenate dehydratase: pheA.
* UDP-glucuronate <=> UDP-D-xylose. UDP-glucuronate <=> UDP-D-xylose + CO2 (R01384, EC 4.1.1.35). Catalysed by UDP-glucuronate decarboxylase: ACL6C3_21990.
* gamma-L-Glutamyl-L-cysteine <=> Glutathione. ATP + gamma-L-Glutamyl-L-cysteine + Glycine <=> ADP + Orthophosphate + Glutathione (R00497, EC 6.3.2.3). Catalysed by glutathione synthase: gshB (ACL6C3_07795).
* Starch <=> D-Glucose 1-phosphate. Starch + Orthophosphate <=> Amylose + D-Glucose 1-phosphate (R02111, EC 2.4.1.1). Catalysed by 4-alpha-glucanotransferase: malQ (ACL6C3_01850), malQ (ACL6C3_29500).
* UDP-glucuronate <=> UDP-D-galacturonate (R01385, EC 5.1.3.6). Catalysed by UDP-glucuronate 4-epimerase: ACL6C3_17800.
* UDP-N-acetyl-alpha-D-glucosamine <=> UDP-N-acetyl-D-mannosamine (R00420, EC 5.1.3.14). Catalysed by UDP-N-acetylglucosamine 2-epimerase (non-hydrolysing): wecB (ACL6C3_19300).
* Ubiquinone + NADH + H+ => Ubiquinol + NAD+. Ubiquinone + NADH + H+ + 4 H+ <=> Ubiquinol + NAD+ + 4 H+ (R11945, EC 7.1.1.2). Catalysed by NAD(P)H-quinone oxidoreductase subunit 1: nuoH (ACL6C3_30245); NAD(P)H-quinone oxidoreductase subunit 3: ndhC (ACL6C3_07185); NAD(P)H-quinone oxidoreductase subunit 4L: nuoK (ACL6C3_30260); NAD(P)H-quinone oxidoreductase subunit 5: ACL6C3_08330; NAD(P)H-quinone oxidoreductase subunit H: ACL6C3_30340; NAD(P)H-quinone oxidoreductase subunit L: ndhL (ACL6C3_18490).
* Plastoquinol + Oxidized plastocyanin => Plastoquinone + Reduced plastocyanin. Plastoquinol + 2 Oxidized plastocyanin + 2 H+ <=> Plastoquinone + 2 Reduced plastocyanin + 4 H+ (R03817, EC 7.1.1.6). Catalysed by cytochrome b6-f complex iron-sulfur subunit: petC (ACL6C3_09990).
* Plastoquinone + H2O => Plastoquinol + Oxygen. 2 H2O + 2 Plastoquinone + 4 hn <=> Oxygen + 2 Plastoquinol (R09503, EC 1.10.3.9). Catalysed by photosystem II P680 reaction center D1 protein: psbA (ACL6C3_02015), psbA (ACL6C3_02020), psbA (ACL6C3_06410), psbA (ACL6C3_22645); photosystem II P680 reaction center D2 protein: psbD (ACL6C3_24225), psbD (ACL6C3_30545).
* Reduced plastocyanin + Oxidized ferredoxin => Oxidized plastocyanin + Reduced ferredoxin. Reduced plastocyanin + Oxidized ferredoxin + hn <=> Oxidized plastocyanin + Reduced ferredoxin (R09542, EC 1.97.1.12). Catalysed by photosystem I P700 chlorophyll a apoprotein A1: psaA (ACL6C3_26010); photosystem I P700 chlorophyll a apoprotein A2: psaB (ACL6C3_26005); photosystem I iron-sulfur center: psaC (ACL6C3_05315).
* 2-Oxoadipate <=> Glutaryl-CoA. 2-Oxoadipate + CoA + NAD+ <=> Glutaryl-CoA + CO2 + NADH + H+ (R01933, EC 1.2.1.-). Catalysed by dihydrolipoyl dehydrogenase: lpdA.
* 3-Oxostearoyl-[acp] <=> (3R)-3-Hydroxyoctadecanoyl-[acyl-carrier protein]. 3-Oxostearoyl-[acp] + NADPH + H+ <=> (3R)-3-Hydroxyoctadecanoyl-[acyl-carrier protein] + NADP+ (R07763, EC 1.1.1.100). Catalysed by 3-oxoacyl-[acyl-carrier protein] reductase: fabG.
* (3R)-3-Hydroxyoctadecanoyl-[acyl-carrier protein] <=> (2E)-Octadecenoyl-[acp]. (3R)-3-Hydroxyoctadecanoyl-[acyl-carrier protein] <=> (2E)-Octadecenoyl-[acp] + H2O (R07764, EC 2.3.1.-, 4.2.1.-). Catalysed by 3-hydroxyacyl-[acyl-carrier-protein] dehydratase: fabZ.
* (2E)-Octadecenoyl-[acp] <=> Octadecanoyl-[acyl-carrier protein]. (2E)-Octadecenoyl-[acp] + NADH + H+ <=> Octadecanoyl-[acyl-carrier protein] + NAD+ (R07765, EC 1.3.1.9). Catalysed by enoyl-[acyl-carrier protein] reductase I: fabI.
* Octanoic acid <=> [Lipoyl-carrier protein E2]-N6-octanoyl-L-lysine. ATP + Octanoic acid + Lipoyl-carrier protein E2 <=> [Lipoyl-carrier protein E2]-N6-octanoyl-L-lysine + AMP + Diphosphate (R12429, EC 6.3.1.20). Catalysed by lipoate---protein ligase: ACL6C3_06480.
* Propanoyl-CoA <=> Propanoyl phosphate. Propanoyl-CoA + Orthophosphate <=> Propanoyl phosphate + CoA (R00921, EC 2.3.1.8). Catalysed by phosphate acetyltransferase: pta.
* L-Glutamate <=> L-Glutamine. L-Glutamine + H2O <=> L-Glutamate + Ammonia (R00256, EC 3.5.1.2, 6.3.5.5). Catalysed by glutaminase: glsA (ACL6C3_10005); carbamoyl-phosphate synthase large subunit: carB; carbamoyl-phosphate synthase small subunit: carA; phosphoribosylformylglycinamidine synthase subunit PurQ / glutaminase: purQ.
* L-Glutamate <=> D-Glutamate (R00260, EC 5.1.1.3). Catalysed by glutamate racemase: murI (ACL6C3_16340).
* L-Glutamate <=> (S)-1-Pyrroline-5-carboxylate. (S)-1-Pyrroline-5-carboxylate + NAD+ + 2 H2O <=> L-Glutamate + NADH + H+ (R00707, EC 1.2.1.88). Catalysed by RHH-type transcriptional regulator, proline utilization regulon repressor / proline dehydrogenase / delta 1-pyrroline-5-carboxylate dehydrogenase: pruA.
* (4R)-4-Hydroxy-2-oxoglutarate <=> L-erythro-4-Hydroxyglutamate. L-erythro-4-Hydroxyglutamate + 2-Oxoglutarate <=> (4R)-4-Hydroxy-2-oxoglutarate + L-Glutamate (R05052, EC 2.6.1.1). Catalysed by aspartate aminotransferase: ACL6C3_26645.
* L-erythro-4-Hydroxyglutamate <=> L-1-Pyrroline-3-hydroxy-5-carboxylate. L-1-Pyrroline-3-hydroxy-5-carboxylate + NAD+ + 2 H2O <=> L-erythro-4-Hydroxyglutamate + NADH + H+ (R04444, EC 1.2.1.88). Catalysed by RHH-type transcriptional regulator, proline utilization regulon repressor / proline dehydrogenase / delta 1-pyrroline-5-carboxylate dehydrogenase: pruA.
* L-erythro-4-Hydroxyglutamate <=> L-1-Pyrroline-3-hydroxy-5-carboxylate. L-1-Pyrroline-3-hydroxy-5-carboxylate + NADP+ + 2 H2O <=> L-erythro-4-Hydroxyglutamate + NADPH + H+ (R04445, EC 1.2.1.88). Catalysed by RHH-type transcriptional regulator, proline utilization regulon repressor / proline dehydrogenase / delta 1-pyrroline-5-carboxylate dehydrogenase: pruA.
* L-erythro-4-Hydroxyglutamate <=> L-4-Hydroxyglutamate semialdehyde. L-erythro-4-Hydroxyglutamate + NADH + H+ <=> L-4-Hydroxyglutamate semialdehyde + NAD+ + H2O (R05051, EC 1.2.1.88). Catalysed by RHH-type transcriptional regulator, proline utilization regulon repressor / proline dehydrogenase / delta 1-pyrroline-5-carboxylate dehydrogenase: pruA.
* Glyoxylate <=> Glycolate. Glycolate + Acceptor <=> Glyoxylate + Reduced acceptor (R00476, EC 1.1.99.14). Catalysed by glycolate dehydrogenase FAD-linked subunit: glcD.
* Ammonia <=> Hydroxylamine. Ammonia + NAD+ + H2O <=> Hydroxylamine + NADH + H+ (R00143, EC 1.7.99.1). Catalysed by hydroxylamine reductase: hcp (ACL6C3_23740).
* Acetate <=> Acetyl adenylate. ATP + Acetate <=> Diphosphate + Acetyl adenylate (R00316, EC 6.2.1.1). Catalysed by acetyl-CoA synthetase: acs.
* Acetyl adenylate <=> Acetyl-CoA. Acetyl adenylate + CoA <=> AMP + Acetyl-CoA (R00236, EC 6.2.1.1). Catalysed by acetyl-CoA synthetase: acs.
* Acetaldehyde <=> Acetate. Acetaldehyde + NAD+ + H2O <=> Acetate + NADH + H+ (R00710, EC 1.2.1.3). Catalysed by aldehyde dehydrogenase (NAD+): ACL6C3_02100.
* Methylphosphonate <=> alpha-D-Ribose 1-methylphosphonate 5-triphosphate. ATP + Methylphosphonate <=> alpha-D-Ribose 1-methylphosphonate 5-triphosphate + Adenine (R10185, EC 2.7.8.37). Catalysed by alpha-D-ribose 1-methylphosphonate 5-triphosphate synthase subunit PhnL: ACL6C3_09195; alpha-D-ribose 1-methylphosphonate 5-triphosphate synthase subunit PhnH: phnH (ACL6C3_09220); alpha-D-ribose 1-methylphosphonate 5-triphosphate synthase subunit PhnG: phnG (ACL6C3_09225).
* Acetyl phosphate <=> Acetate. Acetyl phosphate + H2O <=> Acetate + Orthophosphate (R00317, EC 3.6.1.7). Catalysed by acylphosphatase: ACL6C3_26640.
* Pyruvate <=> Acetyl-CoA. Acetyl-CoA + Formate <=> CoA + Pyruvate (R00212, EC 2.3.1.54). Catalysed by formate C-acetyltransferase: pflB (ACL6C3_18995).
* L-Cysteate <=> 3-Sulfopyruvate. L-Cysteate + 2-Oxoglutarate <=> 3-Sulfopyruvate + L-Glutamate (R02433, EC 2.6.1.1). Catalysed by aspartate aminotransferase: ACL6C3_26645.
* D-Alanine <=> D-Alanyl-D-alanine. ATP + 2 D-Alanine <=> ADP + Orthophosphate + D-Alanyl-D-alanine (R01150, EC 6.3.2.4). Catalysed by D-alanine-D-alanine ligase: ACL6C3_21870.
* 3-Sulfinylpyruvate <=> 3-Sulfino-L-alanine. 3-Sulfino-L-alanine + 2-Oxoglutarate <=> 3-Sulfinylpyruvate + L-Glutamate (R02619, EC 2.6.1.1). Catalysed by aspartate aminotransferase: ACL6C3_26645.
* Mercaptopyruvate <=> L-Cysteine. L-Cysteine + 2-Oxoglutarate <=> Mercaptopyruvate + Glutamate (R00896, EC 2.6.1.1). Catalysed by aspartate aminotransferase: ACL6C3_26645.
* Oxaloacetate <=> L-Aspartate. L-Aspartate + H2O + Oxygen <=> Oxaloacetate + Ammonia + Hydrogen peroxide (R00357, EC 1.4.3.16). Catalysed by L-aspartate oxidase: nadB.
* 2-Oxoglutarate <=> Succinyl-CoA. 2-Oxoglutarate + CoA + NAD+ <=> Succinyl-CoA + CO2 + NADH + H+ (R08549, EC 1.2.1.105). Catalysed by dihydrolipoyl dehydrogenase: lpdA.
* D-Glutamate <=> D-Glutamine. D-Glutamine + H2O <=> D-Glutamate + Ammonia (R01579, EC 3.5.1.2). Catalysed by glutaminase: glsA; phosphoribosylformylglycinamidine synthase subunit PurQ / glutaminase: purQ.
* (S)-Methylmalonate semialdehyde <=> Methylmalonate. (S)-Methylmalonate semialdehyde + NAD+ + H2O <=> Methylmalonate + NADH + H+ (R03869, EC 1.2.1.3). Catalysed by aldehyde dehydrogenase (NAD+): ACL6C3_02100.
* Phenylpyruvate <=> 2-Hydroxy-3-phenylpropenoate (R01378, EC 5.3.2.1). Catalysed by phenylpyruvate tautomerase: ACL6C3_04145.
* 3-(4-Hydroxyphenyl)pyruvate <=> 2-Hydroxy-3-(4-hydroxyphenyl)propenoate (R03342, EC 5.3.2.1). Catalysed by phenylpyruvate tautomerase: ACL6C3_04145.
* D-Fructose 6-phosphate <=> D-Fructose 1,6-bisphosphate. Diphosphate + D-Fructose 6-phosphate <=> Orthophosphate + D-Fructose 1,6-bisphosphate (R00764, EC 2.7.1.90). Catalysed by ATP-dependent phosphofructokinase / diphosphate-dependent phosphofructokinase: ACL6C3_03315, ACL6C3_17835.
* Guanosine 3'-diphosphate 5'-triphosphate <=> Guanosine 3',5'-bis(diphosphate). Guanosine 3'-diphosphate 5'-triphosphate + H2O <=> Guanosine 3',5'-bis(diphosphate) + Orthophosphate (R03409, EC 3.6.1.11, 3.6.1.40). Catalysed by exopolyphosphatase / guanosine-5'-triphosphate,3'-diphosphate pyrophosphatase: ACL6C3_27095.
* Xanthosine 5'-phosphate <=> Xanthosine. Xanthosine 5'-phosphate + H2O <=> Xanthosine + Orthophosphate (R02719, EC 3.1.3.5). Catalysed by 5'/3'-nucleotidase: surE.
* dGTP <=> dGMP. dGTP + H2O <=> dGMP + Diphosphate (R01855, EC 3.6.1.-). Catalysed by XTP/dITP diphosphohydrolase: rdgB (ACL6C3_25430).
